One subsystem of output_pathwaytools_HS (PaulineGHG/aucomana), a genome-scale metabolic model of an organism or community that the file does not name: 3 reactions and 4 genes.

reaction | equation | compartment | EC | gene rule | PMID
adenine deaminase | H+ + adenine + H2O => ammonium + hypoxanthine | cytosol | - | EcHS_A3878 | -
hypoxanthine phosphoribosyltransferase | hypoxanthine + 5-phospho-α-D-ribose 1-diphosphate => IMP + diphosphate | cytosol | - | (EcHS_A0129) or (EcHS_A0265) | -
adenine phosphoribosyltransferase | adenine + 5-phospho-α-D-ribose 1-diphosphate => AMP + diphosphate | cytosol | - | EcHS_A0546 | -

Subsystem: adenine salvage